Model Exported from COBRA Toolbox (emilpaulitz/PCM): MetaCyc:methylerythritol phosphate pathway I
Organism: an organism or community that the file does not name
6 reactions and 11 genes.

reaction | equation | compartment | EC | gene rule | PMID
R01123: isopentenyl-diphosphate Delta3-Delta2-isomerase | [PR0101] Isopentenyl_diphosphate <-> Dimethylallyl_diphosphate | chloroplast | 5.3.3.2 | LOC103696624 or lcl_NC_052400.1_prot_XP_038985922.1_761 or lcl_NC_052401.1_prot_XP_008776530.2_994 | -
DXPRI_h: 1-deoxy-D-xylulose-5-phosphate_isomeroreductase | Nicotinamide adenine dinucleotide phosphate + 2-C-Methyl-D-erythritol_4-phosphate <-> Nicotinamide adenine dinucleotide phosphate - reduced + H+, proton + 1-Deoxy-D-xylulose_5-phosphate | chloroplast | 1.1.1.267 | LOC103701988 or LOC103705855 or LOC120113311 | -
DXS_h: 1-deoxy-D-xylulose-5-phosphate_synthase | Pyruvate + H+, proton + Glyceraldehyde 3-phosphate -> CO2, carbon dioxide + 1-Deoxy-D-xylulose_5-phosphate | chloroplast | 2.2.1.7 | LOC103722251 or lcl_NC_052392.1_prot_XP_008795130.3_2638 or lcl_NC_052404.1_prot_XP_038988669.1_68 | -
MEPCT_h: 2-C-methyl-D-erythritol 4-phosphate cytidylyltransferase | Cytidine triphosphate + H+, proton + 2-C-Methyl-D-erythritol_4-phosphate <-> Diphosphate, Pyrophosphate + 4-Cytidine_5-diphospho-2-C-methyl-D-erythritol | chloroplast | 2.7.7.60 | LOC103706740 | -
CDPMEK_h: CDP-ME_kinase | Adenosine 5-triphosphate + 4-Cytidine_5-diphospho-2-C-methyl-D-erythritol -> Adenosine 5-diphosphate + H+, proton + 2-Phospho-4-cytidine_5-diphospho-2-C-methyl-D-erythritol | chloroplast | 2.7.1.148 | LOC103706289 | -
R05637: 2-Phospho-4-(cytidine 5'-diphospho)-2-C-methyl-D-erythritol CMP-lyase (cyclizing) | 2-Phospho-4-cytidine_5-diphospho-2-C-methyl-D-erythritol -> Cytidine 5-monophosphate + 2-C-Methyl-D-erythritol 2 4-cyclodiphosphate | chloroplast | 4.6.1.12 | - | -

Genes: LOC103696624, lcl_NC_052400.1_prot_XP_038985922.1_761, lcl_NC_052401.1_prot_XP_008776530.2_994, LOC103722251, lcl_NC_052392.1_prot_XP_008795130.3_2638, lcl_NC_052404.1_prot_XP_038988669.1_68, LOC103701988, LOC103705855, LOC120113311, LOC103706740, LOC103706289